Cardiolipin Biosynthesis CL(i-12:0/a-15:0/i-21:0/i-21:0) (SMP0050053, PW050961)

Organism: Homo sapiens
Category: Disease

Summary
Cardiolipin (CL) is an important component of the inner mitochondrial membrane where it constitutes about 20% of the total lipid composition. It is essential for the optimal function of numerous enzymes that are involved in mitochondrial energy metabolism. (Wikipedia) Cardiolipin biosynthesis occurs mainly in the mitochondria, but there also exists an alternative synthesis route for CDP-diacylglycerol that takes place in the endoplasmic reticulum. This second route may supplement this pathway. All membrane-localized enzymes are coloured dark green in the image. First, dihydroxyacetone phosphate (or glycerone phosphate) from glycolysis is used by the cytosolic enzyme glycerol-3-phosphate dehydrogenase [NAD(+)] to synthesize sn-glycerol 3-phosphate. Second, the mitochondrial outer membrane enzyme glycerol-3-phosphate acyltransferase esterifies an acyl-group to the sn-1 position of sn-glycerol 3-phosphate to form 1-acyl-sn-glycerol 3-phosphate (lysophosphatidic acid or LPA). Third, the enzyme 1-acyl-sn-glycerol-3-phosphate acyltransferase converts LPA into phosphatidic acid (PA or 1,2-diacyl-sn-glycerol 3-phosphate) by esterifying an acyl-group to the sn-2 position of the glycerol backbone. PA is then transferred to the inner mitochondrial membrane to continue cardiolipin synthesis. Fourth, magnesium-dependent phosphatidate cytidylyltransferase catalyzes the conversion of PA into CDP-diacylglycerol. Fifth, CDP-diacylglycerol--glycerol-3-phosphate 3-phosphatidyltransferase synthesizes phosphatidylglycerophosphate (PGP). Sixth, phosphatidylglycerophosphatase and protein-tyrosine phosphatase dephosphorylates PGP to form phosphatidylglycerol (PG). Last, cardiolipin synthase catalyzes the synthesis of cardiolipin by transferring a phosphatidyl group from a second CDP-diacylglycerol to PG. It requires a divalent metal cation cofactor. Newly synthesized cardiolipins undergo remodeling, a process carried out by the enzyme tafazzin. A mutated tafazzin gene disrupts this post-synthetic remodeling and causes Barth syndrome (BTHS), an X-linked human disease (PMID: 16973164). BTHS patients seem to lack acyl specificity and consequently, many potential cardiolipin species can exist (PMID: 16226238).

Reactions and transport
1. NADH + Dihydroxyacetone phosphate + Hydrogen Ion => NAD + Glycerol 3-phosphate; catalysed by Glycerol-3-phosphate dehydrogenase [NAD(+)], cytoplasmic (GPD1)
2. Isododecanoyl-CoA + Glycerol 3-phosphate => Coenzyme A + LPA(i-12:0/0:0); catalysed by Glycerol-3-phosphate acyltransferase 1, mitochondrial (GPAM)
3. LPA(i-12:0/0:0) + Anteisopentadecanoyl-CoA => Coenzyme A + PA(i-12:0/a-15:0); catalysed by 1-acyl-sn-glycerol-3-phosphate acyltransferase epsilon (AGPAT5)
4. Cytidine triphosphate + PA(i-12:0/a-15:0) => CDP-DG(i-12:0/a-15:0) + Pyrophosphate; catalysed by Phosphatidate cytidylyltransferase 2 (CDS2); EC 2.7.7.41
5. CDP-DG(i-12:0/a-15:0) + Glycerol 3-phosphate => Cytidine monophosphate + PGP(i-12:0/a-15:0); catalysed by CDP-diacylglycerol--glycerol-3-phosphate 3-phosphatidyltransferase, mitochondrial (PGS1); EC 2.7.8.5
6. Water + PGP(i-12:0/a-15:0) => PG(i-12:0/a-15:0) + Phosphate; catalysed by Phosphatidylglycerophosphatase and protein-tyrosine phosphatase 1 (PTPMT1)
7. CDP-DG(i-21:0/i-21:0) + PG(i-12:0/a-15:0) => Cytidine monophosphate + CL(i-12:0/a-15:0/i-21:0/i-21:0); catalysed by Cardiolipin synthase (CRLS1)

Linked pathways
Glycolysis via Dihydroxyacetone phosphate

Proteins
Phosphatidate cytidylyltransferase 2 (CDS2, O95674); Cardiolipin synthase (CRLS1, Q9UJA2); CDP-diacylglycerol--glycerol-3-phosphate 3-phosphatidyltransferase, mitochondrial (PGS1, Q32NB8); Glycerol-3-phosphate acyltransferase 1, mitochondrial (GPAM, Q9HCL2); Glycerol-3-phosphate dehydrogenase [NAD(+)], cytoplasmic (GPD1, P21695); Phosphatidylglycerophosphatase and protein-tyrosine phosphatase 1 (PTPMT1, Q8WUK0); 1-acyl-sn-glycerol-3-phosphate acyltransferase epsilon (AGPAT5, Q9NUQ2)

Metabolites
Anteisopentadecanoyl-CoA; CDP-DG(i-12:0/a-15:0); CDP-DG(i-21:0/i-21:0); CL(i-12:0/a-15:0/i-21:0/i-21:0); Coenzyme A; Cytidine monophosphate; Cytidine triphosphate; Dihydroxyacetone phosphate; Glycerol 3-phosphate; Hydrogen Ion; Isododecanoyl-CoA; LPA(i-12:0/0:0); NAD; NADH; PA(i-12:0/a-15:0); PG(i-12:0/a-15:0); PGP(i-12:0/a-15:0); Phosphate; Pyrophosphate; Water

References
PMID 16678169, PMID 21173190, PMID 22409430, PMID 18238778, PMID 16460752, PMID 24549054, PMID 7772607, PMID 14702039, PMID 17974005